AGORA2 Klebsiella sp 4 1 44FAA: Arginine and proline metabolism
Organism: Klebsiella sp 4 1 44FAA
37 reactions and 44 genes.
Reactions are grouped by the subsystem they have in other AGORA2 strains.

1. 5-deoxyadenosine nuclosidase
   5-Deoxyadenosine + H2O => 5-deoxyribose + Adenine  (cytoplasm)

2. acetylglutamate kinase, EC 2.7.2.8
   N-acetyl-L-glutamate(2-) + ATP => N-acetyl-L-gamma-glutamyl phosphate(3-) + ADP  (cytoplasm)
   Genes: HMPREF1024_RS02660

3. Trans-aconitate methyltransferase, EC 2.1.1.144
   trans-Aconitate + S-Adenosyl-L-methionine => E-3-carboxy-2-pentenedioate 6-methyl ester + S-Adenosyl-L-homocysteine  (cytoplasm)
   Genes: HMPREF1024_RS10110

4. acetylornithine transaminase, EC 2.6.1.11
   N(2)-acetyl-L-ornithine + 2-Oxoglutarate <=> 2-acetamido-5-oxopentanoate + L-glutamate  (cytoplasm)
   Genes: HMPREF1024_RS12430

5. glutamate 5-kinase, EC 2.7.2.11
   ATP + L-glutamate => ADP + L-Glutamate 5-phosphate  (cytoplasm)
   Genes: HMPREF1024_RS20335

6. Glutamate-5-semialdehyde dehydrogenase, reversible, EC 1.2.1.41
   L-Glutamate 5-phosphate + H+ + NADPH <=> L-Glutamate 5-semialdehyde + NADP+ + phosphate  (cytoplasm)
   Genes: HMPREF1024_RS20340

7. Adenosylmethionine Decarboxylase, EC 4.1.1.50
   S-Adenosyl-L-methionine + H+ => S-Adenosylmethioninamine + CO2  (cytoplasm)
   Genes: HMPREF1024_RS07115

8. allophanate hydrolase, EC 3.5.1.54
   Allophanate + H2O + 3 H+ => 2 CO2 + 2 Ammonium  (cytoplasm)
   Genes: HMPREF1024_RS17745 and HMPREF1024_RS17740

9. amidase, EC 3.5.1.4
   4-Guanidinobutanamide + H2O => 4-Guanidinobutanoate + Ammonium  (cytoplasm)
   Genes: HMPREF1024_RS01970 or HMPREF1024_RS18050

10. amidase, EC 3.5.1.4
   H2O + 2-Phenylacetamide => Ammonium + phenylacetate  (cytoplasm)
   Genes: HMPREF1024_RS01970 or HMPREF1024_RS18050

11. amidase, EC 3.5.1.4
   Acetamide + H2O => Acetate + Ammonium  (cytoplasm)
   Genes: HMPREF1024_RS18050 or HMPREF1024_RS01970

12. amidase, EC 3.5.1.4
   Acrylamide + H2O => acrylate + Ammonium  (cytoplasm)
   Genes: HMPREF1024_RS18050 or HMPREF1024_RS01970

13. arginine decarboxylase, EC 4.1.1.19
   L-arginine + H+ => agmatinium(2+) + CO2  (cytoplasm)
   Genes: HMPREF1024_RS13275

14. agmatinase, EC 3.5.3.11
   agmatinium(2+) + H2O => Putrescine + Urea  (cytoplasm)
   Genes: HMPREF1024_RS13280

15. Putrescine Transaminase, EC 2.6.1.29
   2-Oxoglutarate + Putrescine => 4-Aminobutanal + L-glutamate  (cytoplasm)
   Genes: HMPREF1024_RS03375

16. urease, EC 3.5.1.5
   H2O + 2 H+ + Urea => CO2 + 2 Ammonium  (cytoplasm)
   Genes: (HMPREF1024_RS12855 and HMPREF1024_RS12860 and HMPREF1024_RS12850) or (HMPREF1024_RS12840 and HMPREF1024_RS12845 and HMPREF1024_RS12835 and HMPREF1024_RS12865)

17. Arginine succinyltransferase, EC 2.3.1.109
   L-arginine + Succinyl-CoA => CoA + H+ + N2-Succinyl-L-arginine  (cytoplasm)
   Genes: HMPREF1024_RS08475

18. Succinylarginine dihydrolase, EC 2.6.1.69
   2 H2O + 2 H+ + N2-Succinyl-L-arginine => CO2 + 2 Ammonium + N2-Succinyl-L-ornithine  (cytoplasm)
   Genes: HMPREF1024_RS09530

19. Succinylornithine transaminase, EC 2.6.1.81
   2-Oxoglutarate + N2-Succinyl-L-ornithine => L-glutamate + N2-Succinyl-L-glutamate 5-semialdehyde  (cytoplasm)
   Genes: HMPREF1024_RS08470 or HMPREF1024_RS09510

20. Succinylglutamic semialdehyde dehydrogenase, EC 1.2.1.71
   H2O + NAD+ + N2-Succinyl-L-glutamate 5-semialdehyde => 2 H+ + NADH + N2-Succinyl-L-glutamate  (cytoplasm)
   Genes: HMPREF1024_RS09525 or HMPREF1024_RS08480

21. Succinylglutamate desuccinylase, EC 3.5.1.96
   H2O + N2-Succinyl-L-glutamate => L-glutamate + Succinate  (cytoplasm)
   Genes: HMPREF1024_RS09535 or HMPREF1024_RS08490

22. L-Erythro-4-Hydroxyglutamate:2-Oxoglutarate Aminotransferase, EC 2.6.1.1
   2-Oxoglutarate + erythro-4-hydroxy-L-glutamate(1-) => 4-hydroxy-2-oxoglutarate(2-) + L-glutamate  (cytoplasm)
   Genes: HMPREF1024_RS16585 or HMPREF1024_RS18490 or HMPREF1024_RS18485 or HMPREF1024_RS19550 or HMPREF1024_RS09250

23. 2-dehydro-3-deoxy-phosphogluconate aldolase, EC 4.1.2.14
   4-hydroxy-2-oxoglutarate(2-) <=> glyoxylate + Pyruvate  (cytoplasm)
   Genes: (HMPREF1024_RS23550 or HMPREF1024_RS06450) and HMPREF1024_RS23550

24. gamma-glutamyl-gamma aminobutyric acid dehydrogenase, EC 1.2.1.-
   gamma-glutamyl-gamma-butyraldehyde + H2O + NADP+ <=> gamma-glutamyl-gamma aminobutyric acid + 2 H+ + NADPH  (cytoplasm)
   Genes: HMPREF1024_RS16095

25. Gamma-glutamyl-gamma aminobutyric acid dehydrogenase, NAD, EC 1.2.1.-
   gamma-glutamyl-gamma-butyraldehyde + H2O + NAD+ <=> gamma-glutamyl-gamma aminobutyric acid + 2 H+ + NADH  (cytoplasm)
   Genes: HMPREF1024_RS16095

26. methylthioadenosine nucleosidase, EC 3.2.2.16
   5-Methylthioadenosine + H2O => 5-Methylthio-D-ribose + Adenine  (cytoplasm)
   Genes: HMPREF1024_RS06885 and HMPREF1024_RS06885

27. 5-methylthioribose kinase, EC 2.7.1.100
   5-Methylthio-D-ribose + ATP => 5-Methylthio-5-deoxy-D-ribose 1-phosphate + ADP + H+  (cytoplasm)
   Genes: HMPREF1024_RS18210

28. 5-Methylthioribose-1-Phosphate Isomerase, EC 5.3.1.23
   5-Methylthio-5-deoxy-D-ribose 1-phosphate <=> 5-Methylthio-5-deoxy-D-ribulose 1-phosphate  (cytoplasm)
   Genes: HMPREF1024_RS18205

29. 5-Methylthio-5-Deoxy-D-Ribulose 1-Phosphate Dehydratase, EC 4.2.1.109
   5-Methylthio-5-deoxy-D-ribulose 1-phosphate => 2,3-diketo-5-methylthio-1-phosphopentane + H2O  (cytoplasm)
   Genes: HMPREF1024_RS18165

30. L-ProlineNADP+ 5-oxidoreductase, EC 1.5.1.2
   NADP+ + L-proline <=> 1-Pyrroline-5-carboxylate + 2 H+ + NADPH  (cytoplasm)
   Genes: HMPREF1024_RS20095

31. L-ProlineNAD+ 5-Oxidoreductase, EC 1.5.1.2, 1.5.99.8
   NAD+ + L-proline => 1-Pyrroline-5-carboxylate + 2 H+ + NADH  (cytoplasm)
   Genes: HMPREF1024_RS20095

32. Proline Dehydrogenase, EC 1.5.-.-, 1.5.99.8
   FAD + L-proline => 1-Pyrroline-5-carboxylate + FADH2 + H+  (cytoplasm)
   Genes: HMPREF1024_RS15985

33. Proline dehydrogenase (trans-4-Hydroxy-L-proline), EC 1.5.99.8
   trans-4-hydroxy-L-proline + FAD <=> L-1-Pyrroline-3-hydroxy-5-carboxylate + FADH2 + H+  (cytoplasm)
   Genes: HMPREF1024_RS15985

34. Glutathionylspermidine amidase, EC 3.5.1.78
   Glutathionylspermidine + H2O => Reduced glutathione + Spermidine  (cytoplasm)
   Genes: HMPREF1024_RS13090

35. Glutathionylspermidine synthetase, EC 6.3.1.8
   ATP + Reduced glutathione + Spermidine => ADP + Glutathionylspermidine + H+ + phosphate  (cytoplasm)
   Genes: HMPREF1024_RS13090

36. Spermidine acetyltransferase, EC 2.3.1.57
   Acetyl-CoA + Spermidine => N(1)-acetylspermidinium(2+) + CoA + H+  (cytoplasm)
   Genes: HMPREF1024_RS09950

37. Spermidine acetyltransferase (N8), EC 2.3.1.57, 2.6.1.29
   Acetyl-CoA + Spermidine => CoA + H+ + N(8)-acetylspermidinium(2+)  (cytoplasm)
   Genes: HMPREF1024_RS09950